Pathway: Biosynthesis of nucleotide sugars - Carboxydichorda subterranea
KEGG pathway csub01250
Organism: Carboxydichorda subterranea (Prokaryotes > Bacteria > other Bacillota > Carboxydichorda)
The steps and any description are KEGG's general ones. This genome's genes are matched to them by orthology.
Only part of this genome's gene assignments is listed here.
Class: Pathway map

[Reactions]
D-Glucosamine 6-phosphate => alpha-D-Glucosamine 1-phosphate. alpha-D-Glucosamine 1-phosphate <=> D-Glucosamine 6-phosphate (R02060, EC 5.4.2.10). Catalysed by phosphoglucosamine mutase: glmM (U7230_09780).
D-glycero-beta-D-manno-Heptose 1-phosphate => ADP-D-glycero-beta-D-manno-heptose. ATP + D-glycero-beta-D-manno-Heptose 1-phosphate <=> Diphosphate + ADP-D-glycero-beta-D-manno-heptose (R05644, EC 2.7.7.70). Catalysed by D-glycero-beta-D-manno-heptose 1-phosphate adenylyltransferase: rfaE2 (U7230_13370).
D-Fructose 6-phosphate <=> D-Mannose 6-phosphate. D-Mannose 6-phosphate <=> D-Fructose 6-phosphate (R00772, EC 5.3.1.8). Catalysed by glucose/mannose-6-phosphate isomerase: U7230_03135.
dTDP-4-dehydro-beta-L-rhamnose => dTDP-L-rhamnose. dTDP-L-rhamnose + NADP+ <=> dTDP-4-dehydro-beta-L-rhamnose + NADPH + H+ (R02777, EC 1.1.1.133). Catalysed by dTDP-4-dehydrorhamnose reductase: rfbD (U7230_14470).
alpha-D-Galactose => alpha-D-Galactose 1-phosphate. ATP + alpha-D-Galactose <=> ADP + alpha-D-Galactose 1-phosphate (R01092, EC 2.7.1.6). Catalysed by galactokinase: galK (U7230_03850).
UDP-N-acetyl-alpha-D-glucosamine <=> UDP-N-acetyl-D-mannosamine (R00420, EC 5.1.3.14). Catalysed by UDP-N-acetylglucosamine 2-epimerase (non-hydrolysing): wecB (U7230_12710).
alpha-D-Glucose 6-phosphate <=> D-Fructose 6-phosphate (R13199, EC 5.3.1.9). Catalysed by glucose/mannose-6-phosphate isomerase: U7230_03135.

[Modules complete in this genome]
UDP-Gal biosynthesis, Gal => UDP-Gal (M00554)
GDP-Man biosynthesis, Fru-6P => GDP-Man (M01000)
